Chloroalkane and chloroalkene degradation in Corynebacterium pseudotuberculosis
Subsystem of 1719.86 (emmamglass/PATHGENN), a genome-scale metabolic model of Corynebacterium pseudotuberculosis. It holds 3 reactions and 4 genes.
The model file names no subsystems; reactions are grouped by the subsystem or pathway that their identifiers have in BiGG, VMH, KEGG or MetaCyc, so a group may be only a fragment of its pathway.
Gene identifiers with a prefix, such as tsy:THSYN_08885, appear to be sequence matches in KEGG and can belong to other species.

- Ethyne + H2O + ATP + H+ + Reducedferredoxin ⇌ Ethylene + ADP + Phosphate + Oxidizedferredoxin in the cytosol. Reduced Ferredoxin:Acetylene Oxidoreductase (Atp-Hydrolysing) (EC 1.18.6.1), encoded by tsy:THSYN_08885.
- cis-3-Chloro-2-propene-1-ol + NAD ⇌ cis-3-Chloroallyl aldehyde + NADH + H+ in the cytosol. cis-3-Chloro-2-propene-1-ol:NAD+ oxidoreductase (EC 1.1.1.1), encoded by nzo:SAMEA4504057_0298 or cpl:Cp3995_1944.
- Formaldehyde + H2O + NAD ⇌ Formate + NADH + 2 H+ in the cytosol. Formaldehyde dehydrogenase (EC 1.2.1.46), encoded by malk:MalAC0309_0109.